cardiolipin biosynthesis I in an organism or community that the file does not name
Subsystem of bin_026 (David-Lee86/min-com-choc), a genome-scale metabolic model of an organism or community that the file does not name. It holds 3 reactions and 12 genes.

1. 3-phosphatidyl-1'-glycerol-3'-phosphate synthase (PHOSPHAGLYPSYN-RXN)
   a CDP-diacylglycerol + sn-glycerol 3-phosphate -> CMP + a phosphatidylglycerophosphate + H+  (cytosol)
   Genes: (bin_026_contig336_6040_6588_-) or (bin_026_contig124_1930_2061_+) or (bin_026_contig124_2148_2417_+)

2. PGP phosphatase (PGPPHOSPHA-RXN)
   a phosphatidylglycerophosphate + H2O -> a phosphatidylglycerol + phosphate  (cytosol)
   Genes: (bin_026_contig363_2220_2858_-) or (bin_026_contig473_4155_4877_-) or (bin_026_contig165_326_472_+) or (bin_026_contig258_21196_21732_+) or (bin_026_contig165_1_252_+)

3. cardiolipin synthase (CARDIOLIPSYN-RXN)
   2 a phosphatidylglycerol -> a cardiolipin + glycerol  (cytosol)
   Genes: (bin_026_contig291_2163_2417_-) or (bin_026_contig291_960_1406_-) or (bin_026_contig336_6040_6588_-) or (bin_026_contig168_2283_2528_-) or (bin_026_contig291_1457_1981_-) or (bin_026_contig124_2148_2417_+) or (bin_026_contig124_1930_2061_+)

Genes: bin_026_contig336_6040_6588_-, bin_026_contig124_1930_2061_+, bin_026_contig124_2148_2417_+, bin_026_contig291_2163_2417_-, bin_026_contig291_960_1406_-, bin_026_contig168_2283_2528_-, bin_026_contig291_1457_1981_-, bin_026_contig363_2220_2858_-, bin_026_contig473_4155_4877_-, bin_026_contig165_326_472_+, bin_026_contig258_21196_21732_+, bin_026_contig165_1_252_+